One subsystem of AGORA2 Actinomyces naeslundii str Howell 279, a genome-scale metabolic model of Actinomyces naeslundii str Howell 279, version 2.01: 9 reactions and 13 genes.

- 2-Hydroxybutyrate + NAD+ ⇌ 2-Oxobutanoate + H+ + NADH in the cytosol. 2-Hydroxybutyrate:NAD+ Oxidoreductase (EC 1.1.1.27), encoded by g.24325.CDS.1921 or g.24325.CDS.362.
- 2-Oxobutanoate + CoA → Formate + Propanoyl-CoA in the cytosol. 2-Oxobutanoate formate lyase (EC 2.3.1.54), encoded by g.24325.CDS.2571 or g.24325.CDS.2058.
- phosphate + Propanoyl-CoA → CoA + Propanoyl phosphate in the cytosol. Phosphate acetyltransferase (EC 2.3.1.8), encoded by g.24325.CDS.2010.
- ADP + Propanoyl phosphate ⇌ ATP + Propionate in the cytosol. Propionate kinase (EC 2.7.2.1), encoded by g.24325.CDS.2277.
- ATP + CoA + Propionate → ADP + phosphate + Propanoyl-CoA in the cytosol. Acetate Coenzyme A Ligase (ADP-Forming) (EC 6.2.1.13), encoded by g.24325.CDS.1307 and unknown gene.
- (S)-methylmalonyl-CoA(5-) + Pyruvate ⇌ Oxaloacetate + Propanoyl-CoA in the cytosol. S 2 Methyl 3 oxopropanoyl CoA pyruvate carboxyltransferase, encoded by g.24325.CDS.1664.
- Malonyl-CoA + Pyruvate ⇌ Acetyl-CoA + Oxaloacetate in the cytosol. Malonyl CoA pyruvate carboxytransferase, encoded by g.24325.CDS.1664.
- Acetoacetate + ATP + CoA → Acetoacetyl-CoA + AMP + Diphosphate in the cytosol. Acetoacetyl Coenzyme A:Acetate Coa-Transferase (EC 6.2.1.16), encoded by unknown gene and (g.24325.CDS.705 or g.24325.CDS.1173 or g.24325.CDS.2034 or g.24325.CDS.900).
- CoA + 3-oxopropanoate + NADP+ ⇌ H+ + Malonyl-CoA + NADPH in the cytosol. 3-Oxopropanoate:NADP+ oxidoreductase (decarboxylating, CoA-acetylating), encoded by g.24325.CDS.1337.

Subsystem: Propanoate metabolism